D-Alanine metabolism in Lactobacillus iners DSM 13335
Subsystem of 525328.13 (emmamglass/bacterialvaginosis_interactions), a genome-scale metabolic model of Lactobacillus iners DSM 13335. It holds 3 reactions and 5 genes.
The model file names no subsystems; reactions are grouped by the subsystem or pathway that their identifiers have in BiGG, VMH, KEGG or MetaCyc, so a group may be only a fragment of its pathway.
The model names genes by KEGG entries, such as lae:LBAT_0333. These are probably homologs, not this organism's own genes.

1. ALAR (rxn38030_c), EC 5.1.1.1
   L-Alanine <-> D-Alanine  (cytosol)
   Genes: lae:LBAT_0333 or rrs:RoseRS_2559

2. ALAALAr (rxn38070_c), EC 6.3.2.4
   2 D-Alanine + ATP -> Ala-Ala + ADP + Phosphate + H+  (cytosol)
   Genes: ljo:LJ_0108

3. D-Alanine:poly(ribitol phosphate) ligase (AMP-forming) (rxn06227_c), EC 6.1.1.13
   (Ribitol phosphate)n + ATP + D-Alanine <-> O-D-Alanyl-poly(ribitol phosphate) + PPi + AMP + H+  (cytosol)
   Genes: ljf:FI9785_1732 or lpw:LpgJCM5343_17390

Genes: ljo:LJ_0108, lae:LBAT_0333, rrs:RoseRS_2559, ljf:FI9785_1732, lpw:LpgJCM5343_17390